Purine metabolism - Candidatus Bathyarchaeota archaeon BA1
KEGG pathway barc00230
Organism: Candidatus Bathyarchaeota archaeon BA1 (Prokaryotes > Archaea > Bathyarchaeota > unclassified Bathyarchaeota)
Derived from the reference map by orthology, which does not show that the pathway is active here.
Only part of this genome's gene assignments is listed here.
Class: Metabolism > Nucleotide metabolism

Reactions
5-Phospho-alpha-D-ribose 1-diphosphate + L-Glutamine => 5-Phosphoribosylamine. 5-Phosphoribosylamine + Diphosphate + L-Glutamate <=> L-Glutamine + 5-Phospho-alpha-D-ribose 1-diphosphate + H2O (R01072, EC 2.4.2.14). Catalysed by amidophosphoribosyltransferase: glmS_1 (AOA65_0108).
IMP => Inosine. IMP + H2O <=> Inosine + Orthophosphate (R01126, EC 3.1.3.5). Catalysed by 5'/3'-nucleotidase: surE1 (AOA65_0388).
AMP => Adenosine. AMP + H2O <=> Adenosine + Orthophosphate (R00183, EC 3.1.3.5). Catalysed by 5'/3'-nucleotidase: surE1.
AMP <=> ADP. ATP + AMP <=> 2 ADP (R00127, EC 2.7.4.3). Catalysed by adenylate kinase: AOA65_1933.
GMP => Guanosine. GMP + H2O <=> Guanosine + Orthophosphate (R01227, EC 3.1.3.5). Catalysed by 5'/3'-nucleotidase: surE1.
Guanosine <=> Guanine. Guanosine + Orthophosphate <=> Guanine + alpha-D-Ribose 1-phosphate (R02147, EC 2.4.2.15). Catalysed by guanosine phosphorylase: AOA65_0444.
D-Ribose 5-phosphate => 5-Phospho-alpha-D-ribose 1-diphosphate. ATP + D-Ribose 5-phosphate <=> AMP + 5-Phospho-alpha-D-ribose 1-diphosphate (R01049, EC 2.7.6.1). Catalysed by ribose-phosphate pyrophosphokinase: prs_3 (AOA65_0761), prs_4 (AOA65_0863).
Adenine => Hypoxanthine. Adenine + H2O <=> Hypoxanthine + Ammonia (R01244, EC 3.5.4.2). Catalysed by adenine deaminase: AOA65_1791.
dAMP <=> dADP. ATP + dAMP <=> ADP + dADP (R01547, EC 2.7.4.3). Catalysed by adenylate kinase: AOA65_1933.
dAMP <=> Deoxyadenosine. dAMP + H2O <=> Deoxyadenosine + Orthophosphate (R02088, EC 3.1.3.5). Catalysed by 5'/3'-nucleotidase: surE1.
AMP => Adenine. AMP + Orthophosphate <=> Adenine + D-Ribose 1,5-bisphosphate (R10836, EC 2.4.2.57). Catalysed by AMP phosphorylase: AOA65_1927.
Xanthosine 5'-phosphate => Xanthosine. Xanthosine 5'-phosphate + H2O <=> Xanthosine + Orthophosphate (R02719, EC 3.1.3.5). Catalysed by 5'/3'-nucleotidase: surE1.
Carbamoyl phosphate => HCO3- + Ammonia. ATP + Ammonia + HCO3- <=> ADP + Carbamoyl phosphate + H2O (R00150, EC 2.7.2.2). Catalysed by carbamate kinase: cpkA (AOA65_1767).
ATP => ADP. ATP + H2O <=> ADP + Orthophosphate (R00086, EC 3.6.1.15). Catalysed by nucleoside-triphosphatase: AOA65_0495.
3',5'-Cyclic AMP => AMP. 3',5'-Cyclic AMP + H2O <=> AMP (R00191, EC 3.1.4.53). Catalysed by 3',5'-cyclic-AMP phosphodiesterase: AOA65_1156.
ATP => dATP. ATP + Formate <=> dATP + CO2 + H2O (R11634, EC 1.1.98.6). Catalysed by ribonucleoside-triphosphate reductase (formate): pol_1 (AOA65_0176), pol_5 (AOA65_2258), AOA65_2260.
dGMP <=> Deoxyguanosine. dGMP + H2O <=> Deoxyguanosine + Orthophosphate (R01968, EC 3.1.3.5). Catalysed by 5'/3'-nucleotidase: surE1.
GTP => dGTP. GTP + Formate <=> dGTP + CO2 + H2O (R11633, EC 1.1.98.6). Catalysed by ribonucleoside-triphosphate reductase (formate): pol_1, pol_5, AOA65_2260.
alpha-D-Ribose 1-phosphate <=> D-Ribose 5-phosphate (R01057, EC 5.4.2.2, 5.4.2.7). Catalysed by phosphomannomutase / phosphoglucomutase: glmM_1 (AOA65_1946); phosphopentomutase: glmM_2 (AOA65_2347).
3'-AMP => Adenosine. 3'-AMP + H2O <=> Adenosine + Orthophosphate (R01562, EC 3.1.3.6). Catalysed by 5'/3'-nucleotidase: surE1.
Guanosine 3'-phosphate => Guanosine. Guanosine 3'-phosphate + H2O <=> Guanosine + Orthophosphate (R02148, EC 3.1.3.6). Catalysed by 5'/3'-nucleotidase: surE1.

Modules complete in this genome
PRPP biosynthesis, ribose-5P => PRPP (M00005)
Pentose bisphosphate pathway (nucleoside degradation), archaea, nucleoside/NMP => 3-PGA/glycerone phosphate (M00968)
